Path2Models BMID000000141869: Taurine and hypotaurine metabolism
Organism: Desulfurococcus mucosus (strain ATCC 35584 / DSM 2162 / JCM 9187 / O7/1)
1 reaction and 4 genes.
The model assigns no subsystems; reactions are grouped by the KEGG pathway of their KEGG reaction, so a group may be only a fragment of its pathway. Arrows are two-way because the pipeline did not curate directions.

1. L-glutamate:NAD+ oxidoreductase (deaminating) (MNXR32818_i), EC 1.4.1.2, 1.4.1.3, 1.4.1.4
   H2O + NAD(+) + L-glutamate ⇌ H(+) + NADH(2-) + NH4(+) + 2-oxoglutarate  (intracellular)
   Genes: DESMU_RS00770 or DESMU_RS00320 or gltA or DESMU_RS03680
   KEGG R00243

Genes: DESMU_RS00770, DESMU_RS00320, gltA, DESMU_RS03680